One subsystem of metaCycRxns (SysBioChalmers/RAVEN), a genome-scale metabolic model of an organism or community that the file does not name: 11 reactions.

1. (S)-Malate hydro-lyase, EC 4.2.1.2
   L-Malate <-> Fumarate + H2O

2. (S)-malate:NAD+ oxidoreductase, EC 1.1.1.37
   L-Malate + NAD <-> NADH + Oxaloacetate + H+

3. Citrate oxaloacetate-lyase ((pro-3S)-CH2COO- -> acetyl-CoA), EC 2.3.3.16, 2.3.3.1
   Acetyl-CoA + Oxaloacetate + H2O -> Citrate + CoA + H+

4. citrate hydro-lyase
   Citrate <-> cis-Aconitate + H2O

5. cis-aconitate hydratase
   cis-Aconitate + H2O <-> D-threo-Isocitric acid

6. IDH (ambiguous), EC 1.1.1.42
   NADP + D-threo-Isocitric acid <-> 2-Oxoglutarate + CO2 + NADPH

7. 2-Oxoglutarate carboxy-lyase, EC 4.1.1.71
   2-Oxoglutarate + H+ -> CO2 + 4-Oxobutanoate

8. Succinate-semialdehyde:NADP+ oxidoreductase, EC 1.2.1.79
   NADP + 4-Oxobutanoate + H2O -> NADPH + 2 H+ + Succinate

9. ICL, EC 4.1.3.1
   D-threo-Isocitric acid <-> Glyoxalate + Succinate

10. L-Malate glyoxylate-lyase (CoA-acetylating), EC 2.3.3.9
   Acetyl-CoA + Glyoxalate + H2O -> CoA + L-Malate + H+

11. RXN-14971, EC 1.3.5.1
   ETR-Quinones + Succinate -> ETR-Quinols + Fumarate

Subsystem: TCA cycle IV (2-oxoglutarate decarboxylase)